# Cardiolipin Biosynthesis CL(a-13:0/15:0/18:0/a-25:0) (SMP0311186)

Organism: Mus musculus
Category: Metabolite Pathway / Metabolic

## Description
Cardiolipin (CL) is an important component of the inner mitochondrial membrane where it constitutes about 20% of the total lipid composition. It is essential for the optimal function of numerous enzymes that are involved in mitochondrial energy metabolism (Wikipedia). Cardiolipin biosynthesis occurs mainly in the mitochondria, but there also exists an alternative synthesis route for CDP-diacylglycerol that takes place in the endoplasmic reticulum. This second route may supplement this pathway. All membrane-localized enzymes are coloured dark green in the image. First, dihydroxyacetone phosphate (or glycerone phosphate) from glycolysis is used by the cytosolic enzyme glycerol-3-phosphate dehydrogenase [NAD(+)] to synthesize sn-glycerol 3-phosphate. Second, the mitochondrial outer membrane enzyme glycerol-3-phosphate acyltransferase esterifies an acyl-group to the sn-1 position of sn-glycerol 3-phosphate to form 1-acyl-sn-glycerol 3-phosphate (lysophosphatidic acid or LPA). Third, the enzyme 1-acyl-sn-glycerol-3-phosphate acyltransferase converts LPA into phosphatidic acid (PA or 1,2-diacyl-sn-glycerol 3-phosphate) by esterifying an acyl-group to the sn-2 position of the glycerol backbone. PA is then transferred to the inner mitochondrial membrane to continue cardiolipin synthesis. Fourth, magnesium-dependent phosphatidate cytidylyltransferase catalyzes the conversion of PA into CDP-diacylglycerol. Fifth, CDP-diacylglycerol--glycerol-3-phosphate 3-phosphatidyltransferase synthesizes phosphatidylglycerophosphate (PGP). Sixth, phosphatidylglycerophosphatase and protein-tyrosine phosphatase dephosphorylates PGP to form phosphatidylglycerol (PG). Last, cardiolipin synthase catalyzes the synthesis of cardiolipin by transferring a phosphatidyl group from a second CDP-diacylglycerol to PG. It requires a divalent metal cation cofactor.

## Reactions among these elements
1. Dihydroxyacetone phosphate + NADH => Glycerol 3-phosphate + NAD; enzyme: Glycerol-3-phosphate dehydrogenase [NAD(+)], cytoplasmic (Gpd1)
2. Anteisotridecanoyl-CoA + Glycerol 3-phosphate => Coenzyme A + LysoPA(a-13:0/0:0); enzyme: Glycerol-3-phosphate acyltransferase

## Proteins
Glycerol-3-phosphate dehydrogenase [NAD(+)], cytoplasmic (Gpd1, P13707); Glycerol-3-phosphate dehydrogenase [NAD(+)], cytoplasmic (Gpd1, Q5DTS5); 1-Acyl-sn-glycerol-3-phosphate acyltransferase epsilon (Agpat5, Q9D1E8); 1-acyl-sn-glycerol-3-phosphate acyltransferase epsilon (Agpat5, Q8CGN6); Phosphatidate cytidylyltransferase 2 (Cds2, Q99L43); Phosphatidate cytidylyltransferase 2 (Cds2, Q6NSU1); CDP-diacylglycerol--glycerol-3-phosphate 3-phosphatidyltransferase, mitochondrial (Pgs1, Q8BHF7); CDP-diacylglycerol--glycerol-3-phosphate 3-phosphatidyltransferase, mitochondrial (Pgs1, Q8R4R7); Phosphatidylglycerophosphatase and protein-tyrosine phosphatase 1 (Ptpmt1, Q66GT5); Phosphatidylglycerophosphatase and protein-tyrosine phosphatase 1 (Ptpmt1, Q9D622); Glycerol-3-phosphate acyltransferase; Cardiolipin synthase

## Genes in the diagram
Gpam, Crls1

## Metabolites
Anteisotridecanoyl-CoA; Coenzyme A; Cytidine monophosphate; Cytidine triphosphate; Dihydroxyacetone phosphate; Glycerol 3-phosphate; Hydrogen Ion; LysoPA(a-13:0/0:0); NAD; NADH; Pentadecanoyl-CoA; PG(16:0/16:0); Phosphate; Pyrophosphate; Water

## References
PMID 3027100, PMID 3755721, PMID 3015943, PMID 1721057, PMID 16682971, PMID 16141072